A KEGG organism pathway
Organism: Azorhizobium caulinodans (Prokaryotes > Bacteria > Alphaproteobacteria > Azorhizobium) (part 3 of 3)
Projected from a reference pathway through KEGG orthologs, so not all of it need apply to this organism.

Further reactions
  UDP-glucose <=> UDP-glucuronate. UDP-glucose + H2O + 2 NAD+ <=> UDP-glucuronate + 2 NADH + 2 H+ (R00286, EC 1.1.1.22). Catalysed by UDPglucose 6-dehydrogenase: AZC_2260.
  4-Carboxy-4-hydroxy-2-oxoadipate <=> Pyruvate + Oxaloacetate. 4-Carboxy-4-hydroxy-2-oxoadipate <=> Oxaloacetate + Pyruvate (R00350, EC 4.1.3.17). Catalysed by 4-hydroxy-4-methyl-2-oxoglutarate aldolase: AZC_1803, AZC_3351.
  O-Phospho-L-serine <=> L-Serine. O-Phospho-L-serine + H2O <=> L-Serine + Orthophosphate (R00582, EC 3.1.3.3). Catalysed by phosphoserine phosphatase: serB (AZC_2574).
  Ethanol <=> Acetaldehyde. Ethanol + NAD+ <=> Acetaldehyde + NADH + H+ (R00754, EC 1.1.1.1). Catalysed by S-(hydroxymethyl)glutathione dehydrogenase / alcohol dehydrogenase: AZC_0105; alcohol dehydrogenase, propanol-preferring: AZC_0320.
  D-Fructose 1-phosphate <=> Glycerone phosphate. D-Fructose 1-phosphate <=> Glycerone phosphate + D-Glyceraldehyde (R02568, EC 4.1.2.13). Catalysed by fructose-bisphosphate aldolase, class I: AZC_0501.
  beta-D-Glucose <=> D-Glucono-1,5-lactone. beta-D-Glucose + NAD+ <=> D-Glucono-1,5-lactone + NADH + H+ (R01520, EC 1.1.1.47). Catalysed by glucose 1-dehydrogenase: AZC_4370.
  D-Glucono-1,5-lactone <=> D-Gluconic acid. D-Glucono-1,5-lactone + H2O <=> D-Gluconic acid (R01519, EC 3.1.1.17). Catalysed by gluconolactonase: AZC_1557.
  beta-D-Glucose <=> D-Glucono-1,5-lactone. beta-D-Glucose + NADP+ <=> D-Glucono-1,5-lactone + NADPH + H+ (R01521, EC 1.1.1.47). Catalysed by glucose 1-dehydrogenase: AZC_4370.
  beta-D-Glucose <=> beta-D-Glucose 6-phosphate. ATP + beta-D-Glucose <=> ADP + beta-D-Glucose 6-phosphate (R01600, EC 2.7.1.2). Catalysed by glucokinase: AZC_4599.
  alpha-D-Glucose <=> alpha-D-Glucose 6-phosphate. ATP + alpha-D-Glucose <=> ADP + alpha-D-Glucose 6-phosphate (R01786, EC 2.7.1.2). Catalysed by glucokinase: AZC_4599.
  D-Glucose 1-phosphate <=> alpha-D-Glucose 6-phosphate (R00959, EC 5.4.2.2). Catalysed by phosphomannomutase / phosphoglucomutase: AZC_0285.
  Benzoyl phosphate <=> Benzoate. Benzoyl phosphate + H2O <=> Benzoate + Orthophosphate (R01421, EC 3.6.1.7). Catalysed by acylphosphatase: AZC_2316.
  D-Glucuronate <=> D-Fructuronate (R01482, EC 5.3.1.12). Catalysed by glucuronate isomerase: AZC_3342.
  Pyridoxine <=> Pyridoxal. Pyridoxine + NADP+ <=> Pyridoxal + NADPH + H+ (R01708, EC 1.1.1.65). Catalysed by pyridoxine 4-dehydrogenase: AZC_1389, AZC_1605.
  Pyridoxamine <=> Pyridoxal. Pyridoxamine + H2O + Oxygen <=> Pyridoxal + Ammonia + Hydrogen peroxide (R01710, EC 1.4.3.5). Catalysed by pyridoxamine 5'-phosphate oxidase: AZC_1197.
  Pyridoxine <=> Pyridoxal. Pyridoxine + Oxygen <=> Pyridoxal + Hydrogen peroxide (R01711, EC 1.4.3.5). Catalysed by pyridoxamine 5'-phosphate oxidase: AZC_1197.
  L-Homoserine <=> O-Phospho-L-homoserine. ATP + L-Homoserine <=> ADP + O-Phospho-L-homoserine (R01771, EC 2.7.1.39). Catalysed by homoserine kinase type II: thrB (AZC_1467).
  O-Phospho-L-homoserine <=> L-Threonine. O-Phospho-L-homoserine + H2O <=> L-Threonine + Orthophosphate (R01466, EC 4.2.3.1). Catalysed by threonine synthase: AZC_2239.
  L-Threonine <=> Glycine. L-Threonine <=> Glycine + Acetaldehyde (R00751, EC 4.1.2.48). Catalysed by threonine aldolase: AZC_1923, AZC_2018.
  L-Homoserine <=> L-Aspartate 4-semialdehyde. L-Homoserine + NAD+ <=> L-Aspartate 4-semialdehyde + NADH + H+ (R01773, EC 1.1.1.3). Catalysed by homoserine dehydrogenase: AZC_1848.
  L-Homoserine <=> L-Aspartate 4-semialdehyde. L-Homoserine + NADP+ <=> L-Aspartate 4-semialdehyde + NADPH + H+ (R01775, EC 1.1.1.3). Catalysed by homoserine dehydrogenase: AZC_1848.
  L-Homoserine <=> O-Succinyl-L-homoserine. Succinyl-CoA + L-Homoserine <=> CoA + O-Succinyl-L-homoserine (R01777, EC 2.3.1.46). Catalysed by homoserine O-acetyltransferase/O-succinyltransferase: AZC_0229, AZC_2330, AZC_3028.
  L-Rhamnonate <=> 2-Dehydro-3-deoxy-L-rhamnonate. L-Rhamnonate <=> 2-Dehydro-3-deoxy-L-rhamnonate + H2O (R03774, EC 4.2.1.90). Catalysed by L-rhamnonate dehydratase: AZC_2271.
  2-Dehydro-3-deoxy-L-rhamnonate <=> 2,4-Diketo-3-deoxy-L-fuconate. 2-Dehydro-3-deoxy-L-rhamnonate + NAD+ <=> 2,4-Diketo-3-deoxy-L-fuconate + NADH + H+ (R11339, EC 1.1.1.401). Catalysed by 2-dehydro-3-deoxy-L-rhamnonate dehydrogenase (NAD+): AZC_2269.
  2,4-Diketo-3-deoxy-L-fuconate <=> (S)-Lactate. 2,4-Diketo-3-deoxy-L-fuconate + H2O <=> (S)-Lactate + Pyruvate (R10691, EC 3.7.1.26). Catalysed by 2,4-didehydro-3-deoxy-L-rhamnonate hydrolase: AZC_2270.
  D-Mannonate <=> D-Fructuronate. D-Mannonate + NAD+ <=> D-Fructuronate + NADH + H+ (R02454, EC 1.1.1.57). Catalysed by fructuronate reductase: AZC_3347.
  Trimethylamine N-oxide <=> Dimethylamine. Trimethylamine N-oxide <=> Dimethylamine + Formaldehyde (R02512, EC 4.1.2.32). Catalysed by trimethylamine-oxide aldolase: AZC_1375.
  epsilon-Caprolactone <=> 6-Hydroxyhexanoic acid. epsilon-Caprolactone + H2O <=> 6-Hydroxyhexanoic acid (R03751, EC 3.1.1.17). Catalysed by gluconolactonase: AZC_1557.
  4-Hydroxyphenylacetate <=> 3,4-Dihydroxyphenylacetate. 4-Hydroxyphenylacetate + Oxygen + NADH + H+ <=> 3,4-Dihydroxyphenylacetate + NAD+ + H2O (R02698, EC 1.14.14.9). Catalysed by 4-hydroxyphenylacetate 3-monooxygenase: AZC_4189.
  N-Succinyl-LL-2,6-diaminoheptanedioate <=> LL-2,6-Diaminoheptanedioate. N-Succinyl-LL-2,6-diaminoheptanedioate + H2O <=> Succinate + LL-2,6-Diaminoheptanedioate (R02734, EC 3.5.1.18). Catalysed by succinyl-diaminopimelate desuccinylase: AZC_0552, AZC_0793.
  LL-2,6-Diaminoheptanedioate <=> meso-2,6-Diaminoheptanedioate (R02735, EC 5.1.1.7). Catalysed by diaminopimelate epimerase: AZC_3710.
  meso-2,6-Diaminoheptanedioate <=> L-Lysine. meso-2,6-Diaminoheptanedioate <=> L-Lysine + CO2 (R00451, EC 4.1.1.20). Catalysed by diaminopimelate decarboxylase: AZC_4659.
  2-Carboxy-2,5-dihydro-5-oxofuran-2-acetate <=> 3-Carboxy-cis,cis-muconate (R03307, EC 5.5.1.2). Catalysed by 3-carboxy-cis,cis-muconate cycloisomerase: AZC_1441.
  2-Carboxy-2,5-dihydro-5-oxofuran-2-acetate <=> 2-Oxo-2,3-dihydrofuran-5-acetate. 2-Carboxy-2,5-dihydro-5-oxofuran-2-acetate <=> 2-Oxo-2,3-dihydrofuran-5-acetate + CO2 (R03470, EC 4.1.1.44). Catalysed by 4-carboxymuconolactone decarboxylase: AZC_1320, AZC_4367; 3-oxoadipate enol-lactonase / 4-carboxymuconolactone decarboxylase: AZC_1444.
  3-Hydroxy-3-(4-methylpent-3-en-1-yl)glutaryl-CoA <=> 7-Methyl-3-oxo-6-octenoyl-CoA. 3-Hydroxy-3-(4-methylpent-3-en-1-yl)glutaryl-CoA <=> 7-Methyl-3-oxo-6-octenoyl-CoA + Acetate (R08090, EC 4.1.3.4). Catalysed by hydroxymethylglutaryl-CoA lyase: AZC_1996.
  7-Methyl-3-oxo-6-octenoyl-CoA <=> 5-Methylhex-4-enoyl-CoA + Acetyl-CoA. 7-Methyl-3-oxo-6-octenoyl-CoA + CoA <=> 5-Methylhex-4-enoyl-CoA + Acetyl-CoA (R08091, EC 2.3.1.16). Catalysed by acetyl-CoA acyltransferase: AZC_2972.
  (2E)-5-Methylhexa-2,4-dienoyl-CoA <=> 3-Hydroxy-5-methylhex-4-enoyl-CoA. (2E)-5-Methylhexa-2,4-dienoyl-CoA + H2O <=> 3-Hydroxy-5-methylhex-4-enoyl-CoA (R08093, EC 4.2.1.17). Catalysed by enoyl-CoA hydratase: AZC_0802.
  5-Methyl-3-oxo-4-hexenoyl-CoA <=> 3-Methylcrotonyl-CoA. 5-Methyl-3-oxo-4-hexenoyl-CoA + CoA <=> 3-Methylcrotonyl-CoA + Acetyl-CoA (R08095, EC 2.3.1.16). Catalysed by acetyl-CoA acyltransferase: AZC_2972.
  2-Chloromaleylacetate <=> 2-Maleylacetate. 2-Chloromaleylacetate + NADH <=> 2-Maleylacetate + NAD+ + Cl- (R05355, EC 1.3.1.32). Catalysed by maleylacetate reductase: AZC_1411.
  O-Phospho-L-serine <=> 3-Phosphonooxypyruvate. O-Phospho-L-serine + 2-Oxoglutarate <=> 3-Phosphonooxypyruvate + L-Glutamate (R04173, EC 2.6.1.52). Catalysed by phosphoserine aminotransferase: AZC_0984.
  2,3,4,5-Tetrahydrodipicolinate <=> (2S,4S)-4-Hydroxy-2,3,4,5-tetrahydrodipicolinate. 2,3,4,5-Tetrahydrodipicolinate + NAD+ + H2O <=> (2S,4S)-4-Hydroxy-2,3,4,5-tetrahydrodipicolinate + NADH + H+ (R04198, EC 1.17.1.8). Catalysed by 4-hydroxy-tetrahydrodipicolinate reductase: AZC_0157.
  2,3,4,5-Tetrahydrodipicolinate <=> (2S,4S)-4-Hydroxy-2,3,4,5-tetrahydrodipicolinate. 2,3,4,5-Tetrahydrodipicolinate + NADP+ + H2O <=> (2S,4S)-4-Hydroxy-2,3,4,5-tetrahydrodipicolinate + NADPH + H+ (R04199, EC 1.17.1.8). Catalysed by 4-hydroxy-tetrahydrodipicolinate reductase: AZC_0157.
  3-Chloro-cis,cis-muconate <=> Protoanemonin. 3-Chloro-cis,cis-muconate <=> Protoanemonin + Hydrochloric acid + CO2 (R05390, EC 5.5.1.1). Catalysed by muconate cycloisomerase: AZC_0819.
  Protoanemonin <=> cis-Acetylacrylate. Protoanemonin + H2O <=> cis-Acetylacrylate (R05510, EC 3.1.1.45). Catalysed by carboxymethylenebutenolidase: AZC_0916, AZC_3434.
  2-Pyrone-4,6-dicarboxylate <=> (1E)-4-Oxobut-1-ene-1,2,4-tricarboxylate. 2-Pyrone-4,6-dicarboxylate + H2O <=> (1E)-4-Oxobut-1-ene-1,2,4-tricarboxylate (R04277, EC 3.1.1.57). Catalysed by 2-pyrone-4,6-dicarboxylate lactonase: AZC_1318, AZC_3354, AZC_3355.
  2-Bromomaleylacetate <=> 2-Maleylacetate. 2-Bromomaleylacetate + NADH + H+ <=> 2-Maleylacetate + NAD+ + Bromide (R07781, EC 1.3.1.32). Catalysed by maleylacetate reductase: AZC_1411.
  2,3,4,5-Tetrahydrodipicolinate <=> N-Succinyl-2-L-amino-6-oxoheptanedioate. Succinyl-CoA + 2,3,4,5-Tetrahydrodipicolinate + H2O <=> CoA + N-Succinyl-2-L-amino-6-oxoheptanedioate (R04365, EC 2.3.1.117). Catalysed by 2,3,4,5-tetrahydropyridine-2,6-dicarboxylate N-succinyltransferase: AZC_0214.
  N-Succinyl-LL-2,6-diaminoheptanedioate <=> N-Succinyl-2-L-amino-6-oxoheptanedioate. N-Succinyl-LL-2,6-diaminoheptanedioate + 2-Oxoglutarate <=> N-Succinyl-2-L-amino-6-oxoheptanedioate + L-Glutamate (R04475, EC 2.6.1.17). Catalysed by acetylornithine/N-succinyldiaminopimelate aminotransferase: AZC_4028; N-succinyldiaminopimelate aminotransferase: AZC_1575.
  cis-4-Carboxymethylenebut-2-en-4-olide <=> 2-Maleylacetate. cis-4-Carboxymethylenebut-2-en-4-olide + H2O <=> 2-Maleylacetate (R03893, EC 3.1.1.45). Catalysed by carboxymethylenebutenolidase: AZC_0916, AZC_3434.
  3-Sulfocatechol <=> 2-Hydroxymuconate. 3-Sulfocatechol + Oxygen + H2O <=> 2-Hydroxymuconate + Sulfite (R07795, EC 1.13.11.2). Catalysed by catechol 2,3-dioxygenase: AZC_1880; catechol 2,3-dioxygenase: AZC_2053.
  Parathion <=> Paraoxon. Parathion + [Reduced NADPH---hemoprotein reductase] + Oxygen <=> Paraoxon + [Oxidized NADPH---hemoprotein reductase] + Sulfur + H2O (R05259, EC 1.14.14.1). Catalysed by cytochrome P450 / NADPH-cytochrome P450 reductase: AZC_3520.
  Chloroacetaldehyde <=> Chloroacetic acid. Chloroacetaldehyde + NAD+ + H2O <=> Chloroacetic acid + NADH + H+ (R05286, EC 1.2.1.3). Catalysed by aldehyde dehydrogenase (NAD+): AZC_1789, AZC_2036, AZC_2904.
  Chloroacetic acid <=> Glycolate. Chloroacetic acid + H2O <=> Glycolate + Hydrochloric acid (R05287, EC 3.8.1.2, 3.8.1.3). Catalysed by 2-haloacid dehalogenase: AZC_2033, AZC_2705; haloacetate dehalogenase: AZC_2387.
  4-Methylmuconolactone <=> 3-Methyl-cis,cis-hexadienedioate (R05300, EC 5.5.1.1). Catalysed by muconate cycloisomerase: AZC_0819.
  trans-3-Chloro-2-propene-1-ol <=> trans-3-Chloroallyl aldehyde. trans-3-Chloro-2-propene-1-ol + NAD+ <=> trans-3-Chloroallyl aldehyde + NADH + H+ (R05233, EC 1.1.1.1). Catalysed by S-(hydroxymethyl)glutathione dehydrogenase / alcohol dehydrogenase: AZC_0105; alcohol dehydrogenase, propanol-preferring: AZC_0320.
  trans-3-Chloroallyl aldehyde <=> trans-3-Chloroacrylic acid. trans-3-Chloroallyl aldehyde + H2O <=> trans-3-Chloroacrylic acid + 2 H+ (R05237, EC 1.2.1.3). Catalysed by aldehyde dehydrogenase (NAD+): AZC_1789, AZC_2036, AZC_2904.
  cis-3-Chloro-2-propene-1-ol <=> cis-3-Chloroallyl aldehyde. cis-3-Chloro-2-propene-1-ol + NAD+ <=> cis-3-Chloroallyl aldehyde + NADH + H+ (R05234, EC 1.1.1.1). Catalysed by S-(hydroxymethyl)glutathione dehydrogenase / alcohol dehydrogenase: AZC_0105; alcohol dehydrogenase, propanol-preferring: AZC_0320.
  cis-3-Chloroallyl aldehyde <=> cis-3-Chloroacrylic acid. cis-3-Chloroallyl aldehyde + H2O <=> cis-3-Chloroacrylic acid + 2 H+ (R05238, EC 1.2.1.3). Catalysed by aldehyde dehydrogenase (NAD+): AZC_1789, AZC_2036, AZC_2904.
  3-Vinylcatechol <=> 2-Hydroxy-6-oxoocta-2,4,7-trienoate. 3-Vinylcatechol + Oxygen <=> 2-Hydroxy-6-oxoocta-2,4,7-trienoate (R05404, EC 1.13.11.2). Catalysed by catechol 2,3-dioxygenase: AZC_1880; catechol 2,3-dioxygenase: AZC_2053.
  Benzoylacetyl-CoA <=> Benzoyl-CoA. Benzoylacetyl-CoA + CoA <=> Benzoyl-CoA + Acetyl-CoA (R05506, EC 2.3.1.16). Catalysed by acetyl-CoA acyltransferase: AZC_2972.
  3-(3-Hydroxyphenyl)propanoic acid <=> 3-(2,3-Dihydroxyphenyl)propanoate. 3-(3-Hydroxyphenyl)propanoic acid + Oxygen + NADH + H+ <=> 3-(2,3-Dihydroxyphenyl)propanoate + H2O + NAD+ (R06786, EC 1.14.13.127). Catalysed by 3-(3-hydroxy-phenyl)propionate hydroxylase: AZC_2882.
  4-Chlorocatechol <=> 5-Chloro-2-hydroxymuconic semialdehyde. 4-Chlorocatechol + Oxygen <=> 5-Chloro-2-hydroxymuconic semialdehyde (R05406, EC 1.13.11.2). Catalysed by catechol 2,3-dioxygenase: AZC_1880; catechol 2,3-dioxygenase: AZC_2053.
  cis-2-Chloro-4-carboxymethylenebut-2-en-1,4-olide <=> 2-Chloromaleylacetate. cis-2-Chloro-4-carboxymethylenebut-2-en-1,4-olide + H2O <=> 2-Chloromaleylacetate (R05511, EC 3.1.1.45). Catalysed by carboxymethylenebutenolidase: AZC_0916, AZC_3434.
  trans-4-Carboxymethylenebut-2-en-4-olide <=> 2-Maleylacetate. trans-4-Carboxymethylenebut-2-en-4-olide + H2O <=> 2-Maleylacetate (R06838, EC 3.1.1.45). Catalysed by carboxymethylenebutenolidase: AZC_0916, AZC_3434.
  Cyanuric acid <=> 1-Carboxybiuret. Cyanuric acid + H2O <=> 1-Carboxybiuret (R12332, EC 3.5.2.15). Catalysed by cyanuric acid amidohydrolase: AZC_3203, AZC_3892.
  1-Carboxybiuret <=> Urea-1,3-dicarboxylate. 1-Carboxybiuret + H2O <=> Urea-1,3-dicarboxylate + Ammonia (R12333, EC 3.5.1.131). Catalysed by 1-carboxybiuret hydrolase: AZC_1515.
  Urea-1-carboxylate <=> CO2. Urea-1-carboxylate + H2O <=> 2 CO2 + 2 Ammonia (R00005, EC 3.5.1.54). Catalysed by allophanate hydrolase: AZC_1523.
  D-Mannonate <=> 2-Dehydro-3-deoxy-D-gluconate. D-Mannonate <=> 2-Dehydro-3-deoxy-D-gluconate + H2O (R05606, EC 4.2.1.8). Catalysed by mannonate dehydratase: AZC_2768.
  Trimethylamine N-oxide <=> Trimethylamine. Trimethylamine + NADPH + H+ + Oxygen <=> Trimethylamine N-oxide + NADP+ + H2O (R05623, EC 1.14.13.148). Catalysed by trimethylamine monooxygenase: AZC_1374.
  N-Cyclohexylformamide <=> Cyclohexyl isocyanide. N-Cyclohexylformamide <=> Cyclohexyl isocyanide + H2O (R05771, EC 4.2.1.103). Catalysed by cyclohexyl-isocyanide hydratase: AZC_2741.
  2,5-Dichloro-carboxymethylenebut-2-en-4-olide <=> 2,5-Dichloro-4-oxohex-2-enedioate. 2,5-Dichloro-carboxymethylenebut-2-en-4-olide + H2O <=> 2,5-Dichloro-4-oxohex-2-enedioate (R06835, EC 3.1.1.45). Catalysed by carboxymethylenebutenolidase: AZC_0916, AZC_3434.
  2,5-Dichloro-4-oxohex-2-enedioate <=> 2-Chloro-3-oxoadipate. 2,5-Dichloro-4-oxohex-2-enedioate + 2 NADH + 2 H+ <=> 2-Chloro-3-oxoadipate + Hydrochloric acid + 2 NAD+ (R06848, EC 1.3.1.32). Catalysed by maleylacetate reductase: AZC_1411.
  1-Hydroxymethylnaphthalene <=> 1-Naphthaldehyde. 1-Hydroxymethylnaphthalene + NAD+ <=> 1-Naphthaldehyde + NADH + H+ (R06917, EC 1.1.1.1). Catalysed by S-(hydroxymethyl)glutathione dehydrogenase / alcohol dehydrogenase: AZC_0105; alcohol dehydrogenase, propanol-preferring: AZC_0320.
  (2-Naphthyl)methanol <=> 2-Naphthaldehyde. (2-Naphthyl)methanol + NAD+ <=> 2-Naphthaldehyde + NADH + H+ (R06927, EC 1.1.1.1). Catalysed by S-(hydroxymethyl)glutathione dehydrogenase / alcohol dehydrogenase: AZC_0105; alcohol dehydrogenase, propanol-preferring: AZC_0320.
  Phenylacetonitrile <=> 2-Phenylacetamide. Phenylacetonitrile + H2O <=> 2-Phenylacetamide (R07854, EC 4.2.1.84). Catalysed by nitrile hydratase subunit alpha: AZC_3797; nitrile hydratase subunit beta: AZC_3798.
  2-Phenylacetamide <=> Phenylacetic acid. 2-Phenylacetamide + H2O <=> Phenylacetic acid + Ammonia (R02540, EC 3.5.1.4). Catalysed by amidase: AZC_1973, AZC_2020, AZC_2499, AZC_2578, AZC_3312, AZC_3884, AZC_4430.
  Phenylacetonitrile <=> Phenylacetic acid. Phenylacetonitrile + 2 H2O <=> Phenylacetic acid + Ammonia (R07855, EC 3.5.5.1). Catalysed by nitrilase: AZC_0072.
  Bromoxynil <=> 3,5-Dibromo-4-hydroxybenzamide. Bromoxynil + H2O <=> 3,5-Dibromo-4-hydroxybenzamide (R07780, EC 4.2.1.84). Catalysed by nitrile hydratase subunit alpha: AZC_3797; nitrile hydratase subunit beta: AZC_3798.
  Benzonitrile <=> Benzoate. Benzonitrile + 2 H2O <=> Benzoate + Ammonia (R05591, EC 3.5.5.1). Catalysed by nitrilase: AZC_0072.
  Benzonitrile <=> Benzamide. Benzonitrile + H2O <=> Benzamide (R05596, EC 4.2.1.84). Catalysed by nitrile hydratase subunit alpha: AZC_3797; nitrile hydratase subunit beta: AZC_3798.
  Benzamide <=> Benzoate. Benzamide + H2O <=> Benzoate + Ammonia (R05590, EC 3.5.1.4). Catalysed by amidase: AZC_1973, AZC_2020, AZC_2499, AZC_2578, AZC_3312, AZC_3884, AZC_4430.
  Trinitrotoluene <=> 4-Hydroxylamino-2,6-dinitrotoluene. Trinitrotoluene + 2 NADPH + 2 H+ <=> 4-Hydroxylamino-2,6-dinitrotoluene + 2 NADP+ + H2O (R08014, EC 1.-.-.-). Catalysed by N-ethylmaleimide reductase: AZC_1066.
  2,4-Diamino-6-nitrotoluene <=> 2,4-Diamino-6-hydroxylaminotoluene (R08034, EC 1.12.99.6). Catalysed by hydrogenase large subunit: hupL (AZC_0599); hydrogenase small subunit: hupS (AZC_0598); uptake hydrogenase small subunit: hupU (AZC_0595); uptake hydrogenase large subunit: hupV (AZC_0596).
  Trinitrotoluene <=> 4-Hydroxylamino-2,6-dinitrotoluene. Trinitrotoluene + 2 NADH + 2 H+ <=> 4-Hydroxylamino-2,6-dinitrotoluene + 2 NAD+ + H2O (R08017, EC 1.-.-.-). Catalysed by N-ethylmaleimide reductase: AZC_1066.
  Trinitrotoluene <=> 2-Hydroxylamino-4,6-dinitrotoluene. Trinitrotoluene + 2 NADH + 2 H+ <=> 2-Hydroxylamino-4,6-dinitrotoluene + 2 NAD+ + H2O (R08042, EC 1.-.-.-). Catalysed by N-ethylmaleimide reductase: AZC_1066.
  5-Fluoromuconolactone <=> 2-Maleylacetate. 5-Fluoromuconolactone + H2O <=> 2-Maleylacetate + Hydrofluoric acid (R08120, EC 3.1.1.45). Catalysed by carboxymethylenebutenolidase: AZC_0916, AZC_3434.
  3-Fluoro-cis,cis-muconate <=> 4-Fluoromuconolactone (R08116, EC 5.5.1.1). Catalysed by muconate cycloisomerase: AZC_0819.
  4-Fluoromuconolactone <=> 2-Maleylacetate. 4-Fluoromuconolactone + H2O <=> 2-Maleylacetate + Hydrofluoric acid (R08121, EC 3.1.1.45). Catalysed by carboxymethylenebutenolidase: AZC_0916, AZC_3434.
  L-Fucose <=> L-Fucono-1,5-lactone. L-Fucose + NAD+ <=> L-Fucono-1,5-lactone + NADH + H+ (R08926, EC 1.1.1.122). Catalysed by D-threo-aldose 1-dehydrogenase: AZC_2780.
  2-Dehydro-3-deoxy-L-fuconate <=> 2,4-Diketo-3-deoxy-L-fuconate. 2-Dehydro-3-deoxy-L-fuconate + NAD+ <=> 2,4-Diketo-3-deoxy-L-fuconate + NADH + H+ (R10690, EC 1.1.1.434). Catalysed by 2-dehydro-3-deoxy-L-fuconate 4-dehydrogenase: AZC_3750.
  2,3,5-Trichlorodienelactone <=> 2,3,5-Trichloromaleylacetate. 2,3,5-Trichlorodienelactone + H2O <=> 2,3,5-Trichloromaleylacetate (R09136, EC 3.1.1.45). Catalysed by carboxymethylenebutenolidase: AZC_0916, AZC_3434.
  2,3,5-Trichloromaleylacetate <=> 2,4-Dichloro-3-oxoadipate. 2,3,5-Trichloromaleylacetate + 2 NADH + 2 H+ <=> 2,4-Dichloro-3-oxoadipate + 2 NAD+ + Hydrochloric acid (R09137, EC 1.3.1.32). Catalysed by maleylacetate reductase: AZC_1411.
  2,3,5-Trichloromaleylacetate <=> 2,4-Dichloro-3-oxoadipate. 2,3,5-Trichloromaleylacetate + 2 NADPH + 2 H+ <=> 2,4-Dichloro-3-oxoadipate + 2 NADP+ + Hydrochloric acid (R09138, EC 1.3.1.32). Catalysed by maleylacetate reductase: AZC_1411.
  3-Chloro-2-methyldienelactone <=> 3-Chloro-2-methylmaleylacetate. 3-Chloro-2-methyldienelactone + H2O <=> 3-Chloro-2-methylmaleylacetate (R09220, EC 3.1.1.45). Catalysed by carboxymethylenebutenolidase: AZC_0916, AZC_3434.
  2-Chloro-5-methyl-cis-dienelactone <=> 2-Chloro-5-methylmaleylacetate. 2-Chloro-5-methyl-cis-dienelactone + H2O <=> 2-Chloro-5-methylmaleylacetate (R09222, EC 3.1.1.45). Catalysed by carboxymethylenebutenolidase: AZC_0916, AZC_3434.
  2-Chloro-5-methylmaleylacetate <=> 5-Methylmaleylacetate. 2-Chloro-5-methylmaleylacetate + NADH + H+ <=> 5-Methylmaleylacetate + NAD+ + Hydrochloric acid (R09223, EC 1.3.1.32). Catalysed by maleylacetate reductase: AZC_1411.
  5-Methylmaleylacetate <=> 2-Methyl-3-oxoadipate. 5-Methylmaleylacetate + NADH + H+ <=> 2-Methyl-3-oxoadipate + NAD+ (R09224, EC 1.3.1.32). Catalysed by maleylacetate reductase: AZC_1411.
  D-erythro-3-Hydroxyaspartate <=> Glyoxylate + Glycine. D-erythro-3-Hydroxyaspartate <=> Glycine + Glyoxylate (R09718, EC 4.1.3.41). Catalysed by 3-hydroxy-D-aspartate aldolase: AZC_0733.
  Methanesulfonic acid <=> Sulfite. Methanesulfonic acid + Reduced FMN + Oxygen <=> FMN + Sulfite + H2O + Formaldehyde (R10206, EC 1.14.14.34, 1.14.14.5). Catalysed by alkanesulfonate monooxygenase: AZC_2713, AZC_3157.
  Oxamate <=> Ammonia + Oxalate. Oxamate + H2O <=> Oxalate + Ammonia (R11617, EC 3.5.1.126). Catalysed by oxamate amidohydrolase: AZC_4049.
  3,24-Dioxocholest-4-en-26-oyl-CoA <=> 3-Oxochol-4-en-24-oyl-CoA. 3,24-Dioxocholest-4-en-26-oyl-CoA + CoA <=> 3-Oxochol-4-en-24-oyl-CoA + Propanoyl-CoA (R13467, EC 2.3.1.16). Catalysed by acetyl-CoA acyltransferase: AZC_2972.
  3,22-Dioxochol-4-en-24-oyl-CoA <=> 3-Oxopregnene-20-carboxyl-CoA. 3,22-Dioxochol-4-en-24-oyl-CoA + CoA <=> 3-Oxopregnene-20-carboxyl-CoA + Acetyl-CoA (R13471, EC 2.3.1.16). Catalysed by acetyl-CoA acyltransferase: AZC_2972.
  3-[(3aS,4S,5R,7aS)-5-Hydroxy-7a-methyl-1-oxooctahydro-1H-inden-4-yl]-3-oxopropanoyl-CoA <=> (3aS,4S,5R,7aS)-5-Hydroxy-7a-methyl-1-oxooctahydro-1H-indene-4-carboxyl-CoA + Acetyl-CoA. 3-[(3aS,4S,5R,7aS)-5-Hydroxy-7a-methyl-1-oxooctahydro-1H-inden-4-yl]-3-oxopropanoyl-CoA + CoA <=> (3aS,4S,5R,7aS)-5-Hydroxy-7a-methyl-1-oxooctahydro-1H-indene-4-carboxyl-CoA + Acetyl-CoA (R13479, EC 2.3.1.16). Catalysed by acetyl-CoA acyltransferase: AZC_2972.
  9-Carboxy-6-methyl-3,7-dioxononanoyl-CoA <=> 7-Carboxy-4-methyl-5-oxoheptanoyl-CoA. 9-Carboxy-6-methyl-3,7-dioxononanoyl-CoA + CoA <=> 7-Carboxy-4-methyl-5-oxoheptanoyl-CoA + Acetyl-CoA (R13483, EC 2.3.1.16). Catalysed by acetyl-CoA acyltransferase: AZC_2972.
  Guanidine <=> Carboxyguanidine. ATP + Guanidine + HCO3- <=> ADP + Orthophosphate + Carboxyguanidine (R13626, EC 6.3.4.26). Catalysed by urea/guanidine carboxylase: AZC_4402.
  Carboxyguanidine <=> Urea-1-carboxylate. Carboxyguanidine + H2O <=> Urea-1-carboxylate + Ammonia (R13628, EC 3.5.1.140). Catalysed by carboxyguanidine deiminase: AZC_4400; carboxyguanidine deiminase: AZC_4401.

Other genes on the map
  AZC_3335: putative 5-keto-4-deoxyuronate isomerase [K01815; EC 5.3.1.17]
  AZC_2219: ferredoxin [K04755]
  AZC_3424: 2Fe-2S ferredoxin [K04755]
  AZC_3333: uncharacterized conserved protein [K26933; EC 4.2.99.25]

This pathway is Microbial metabolism in diverse environments - Azorhizobium caulinodans.
KEGG pathway azc01120

Modules complete in this genome
  Pentose phosphate pathway, non-oxidative phase, fructose-6P => ribose-5P (M00007)
  Entner-Doudoroff pathway, glucose-6P => glyceraldehyde-3P + pyruvate (M00008)
  Assimilatory sulfate reduction, sulfate => H2S (M00176)
  Assimilatory nitrate reduction, nitrate => ammonia (M00531)
  Phosphate acetyltransferase-acetate kinase pathway, acetyl-CoA => acetate (M00579)
  CAM (Crassulacean acid metabolism), dark (M00168)
  CAM (Crassulacean acid metabolism), light (M00169)
  Nitrogen fixation, nitrogen => ammonia (M00175)
